One subsystem of AGORA2 Streptococcus pasteurianus 651 SPAS 0 477 18720, a genome-scale metabolic model of Streptococcus pasteurianus 651 SPAS 0 477 18720, version 2.01: 9 reactions and 7 genes.

1. arabinose-5-phosphate isomerase, EC 5.3.1.13
   D-ribulose 5-phosphate(2-) <=> D-Arabinose 5-phosphate  (cytosol)
   Genes: ADI20_RS00580

2. glucuronate isomerase (D-glucuronate), EC 5.3.1.12
   D-glucuronate <=> D-Fructuronate  (cytosol)
   Genes: ADI20_RS03230

3. Mannonate oxidoreductase, EC 1.1.1.57
   D-Mannonate + NAD+ <=> D-Fructuronate + H+ + NADH  (cytosol)
   Genes: ADI20_RS03220

4. glucuronate isomerase (D-galacturonate), EC 5.3.1.12
   D-Galacturonate <=> D-Tagaturonate  (cytosol)
   Genes: ADI20_RS03230

5. D-mannonate hydrolyase, EC 4.2.1.8
   D-Mannonate => 2-Dehydro-3-deoxy-D-gluconate + H2O  (cytosol)
   Genes: ADI20_RS03225

6. 2-dehydro-3-deoxygluconokinase, EC 2.7.1.178, 2.7.1.45
   2-Dehydro-3-deoxy-D-gluconate + ATP => 2-Dehydro-3-deoxy-D-gluconate 6-phosphate + ADP + H+  (cytosol)
   Genes: ADI20_RS03250

7. L-ribulose-phosphate 4-epimerase, EC 5.1.3.4
   L-Ribulose 5-phosphate <=> D-xylulose 5-phosphate(2-)  (cytosol)
   Genes: ADI20_RS00555

8. Rhamnulokinase, EC 2.7.1.5
   ATP + L-xylulose <=> ADP + H+ + L-Xylulose 1-phosphate  (cytosol)
   Genes: ADI20_RS09135

9. UDPglucoseNAD+ oxidoreductase, EC 1.1.1.22
   H2O + 2 NAD+ + UDPglucose <=> 3 H+ + 2 NADH + UDP-D-glucuronate  (cytosol)

Subsystem: Pentose and glucuronate interconversions